Andres (Talon-Jost/SynCom): CDP-6-deoxy-D-gulose biosynthesis
Organism: an organism or community that the file does not name
7 reactions and 3 genes.

1. CTP:alpha-D-glucose-1-phosphate cytidylyltransferase (rxn00702_c0), EC 2.7.7.33
   Glucose-1-phosphate + CTP <-> PPi + CDP-glucose  (cytosol)
   Genes: gnl_DSMZ_unitig_0_quiver_consensus_1786354_1787121

2. CDPglucose 4,6-hydro-lyase (rxn01750_c0), EC 4.2.1.45
   CDP-glucose -> H2O + CDP-4-dehydro-6-deoxy-D-glucose  (cytosol)
   Genes: gnl_DSMZ_unitig_0_quiver_consensus_1787124_1788185

3. alpha-D-Glucose 1-phosphate 1,6-phosphomutase (rxn00704_c0), EC 5.4.2.2, 2.7.5.1
   Glucose-1-phosphate <-> D-glucose-6-phosphate  (cytosol)
   Genes: gnl_DSMZ_unitig_0_quiver_consensus_6865532_6866815

4. D-Ribose 1,5-phosphomutase (rxn00778_c0), EC 5.4.2.2, 2.7.5.1
   Ribose 1-phosphate <-> ribose-5-phosphate  (cytosol)
   Genes: gnl_DSMZ_unitig_0_quiver_consensus_6865532_6866815

5. alpha-D-Hexose 1-phosphate 1,6-phosphomutase (rxn02379_c0), EC 5.4.2.2, 2.7.5.1
   alpha-D-Hexose 1-phosphate <-> alpha-D-Hexose 6-phosphate  (cytosol)
   Genes: gnl_DSMZ_unitig_0_quiver_consensus_6865532_6866815

6. alpha-D-glucose 1,6-phosphomutase (rxn12204_c0), EC 5.4.2.2, 2.7.5.1
   Glucose-1-phosphate <-> beta-D-Glucose 6-phosphate  (cytosol)
   Genes: gnl_DSMZ_unitig_0_quiver_consensus_6865532_6866815

7. D-Ribose 1,5-phosphomutase (rxn15115_c0), EC 5.4.2.2, 2.7.5.1
   Ribose 1-phosphate <-> alpha-D-Ribose 5-phosphate  (cytosol)
   Genes: gnl_DSMZ_unitig_0_quiver_consensus_6865532_6866815

Genes: gnl_DSMZ_unitig_0_quiver_consensus_1786354_1787121, gnl_DSMZ_unitig_0_quiver_consensus_6865532_6866815, gnl_DSMZ_unitig_0_quiver_consensus_1787124_1788185